MetaCyc:pyridoxal 5'-phosphate salvage I in an organism or community that the file does not name
Subsystem of Model Exported from COBRA Toolbox (emilpaulitz/PCM), a genome-scale metabolic model of an organism or community that the file does not name. It holds 4 reactions and 2 genes.

- O2, oxygen + Pyridoxine phosphate => Pyridoxal phosphate + Hydrogen peroxide in the chloroplast. pyridoxine 5'-phosphate:oxygen oxidoreductase, encoded by ATJea_5G49050. Imported from aragem model, gpr from Uniprot
- H2O, water + O2, oxygen + H+, proton + Pyridoxamine phosphate => Pyridoxal phosphate + Hydrogen peroxide + Ammonia in the chloroplast. pyridoxamine-5'-phosphate:oxygen oxidoreductase (deaminating), encoded by ATJea_5G49050. Imported from aragem model, gpr from Uniprot
- Nicotinamide adenine dinucleotide phosphate + Pyridoxine => Nicotinamide adenine dinucleotide phosphate - reduced + H+, proton + Pyridoxal in the chloroplast. pyridoxine:NADP+ 4-oxidoreductase, encoded by ATJea_5G52440. Imported from aragem model, gpr from Uniprot
- Nicotinamide adenine dinucleotide phosphate - reduced + H+, proton + Pyridoxal => Nicotinamide adenine dinucleotide phosphate + Pyridoxine in the chloroplast. pyridoxine:NADP+ 4-oxidoreductase (reversible), encoded by ATJea_5G52440. Imported from aragem model, gpr from Uniprot

Genes: ATJea_5G49050, ATJea_5G52440